purine nucleobases degradation II (anaerobic) in an organism or community that the file does not name
Subsystem of filtered-Reactions.tbl (DriesClose/Validation-PaRMMoSaHN), a genome-scale metabolic model of an organism or community that the file does not name. It holds 15 reactions and 13 genes.

- ATP + Acetate <=> ADP + Acetylphosphate in the cytosol. ATP:acetate phosphotransferase (EC 2.7.2.1), encoded by BPNJPA_08635. KEGG R00315; MetaNetX MNXR95269.
- Phosphate + Acetyl-CoA <=> CoA + Acetylphosphate in the cytosol. acetyl-CoA:phosphate acetyltransferase (EC 2.3.1.8), encoded by BPNJPA_08640. KEGG R00230; MetaNetX MNXR103319.
- NADP + 5-10-Methylenetetrahydrofolate <=> NADPH + 5-10-Methenyltetrahydrofolate in the cytosol. 5,10-methylenetetrahydrofolate:NADP+ oxidoreductase (EC 1.5.1.5), encoded by BPNJPA_09025. KEGG R01220; MetaNetX MNXR101749.
- H2O + 5-10-Methenyltetrahydrofolate <=> H+ + 10-Formyltetrahydrofolate in the cytosol. 5,10-Methenyltetrahydrofolate 5-hydrolase(decyclizing) (EC 3.5.4.9), encoded by BPNJPA_09025. KEGG R01655; MetaNetX MNXR101748.
- H+ + H2O + Guanine => NH3 + XAN in the cytosol. Guanine aminohydrolase (EC 3.5.4.3), encoded by BPNJPA_10805. KEGG R01676; MetaNetX MNXR100464.
- H2O + NAD + HYXN <=> H+ + NADH + XAN in the cytosol. hypoxanthine:NAD+ oxidoreductase (EC 1.17.1.4, 1.1.1.204), encoded by BPNJPA_10795 and (BPNJPA_10800 or BPNJPA_11480 or BPNJPA_11975). KEGG R01768; MetaNetX MNXR100747.
- H2O + NAD + XAN <=> H+ + NADH + Urate in the cytosol. xanthine:NAD+ oxidoreductase (EC 1.17.1.4, 1.1.1.204), encoded by BPNJPA_10795 and (BPNJPA_10800 or BPNJPA_11480 or BPNJPA_11975). KEGG R02103; MetaNetX MNXR105225.
- L-Serine => Pyruvate + NH3 in the cytosol. L-serine ammonia-lyase (EC 4.3.1.17, 4.2.1.13), encoded by BPNJPA_08595. KEGG R00220, R00223; MetaNetX MNXR104339.
- CO2 + H+ + Acetyl-CoA + 2 Reducedferredoxin <=> Pyruvate + CoA + 2 Oxidizedferredoxin in the cytosol. pyruvate ferredoxin oxidoreductase (EC 1.2.7.1, 1.2.7.2), encoded by BPNJPA_04440.
- Pyruvate + 2 H+ + CoA + FMN => CO2 + Acetyl-CoA + FMNH2 in the cytosol. PDH2 (EC 1.2.7.1, 1.2.7.2), encoded by BPNJPA_04440.
- CoA + 2-Oxobutyrate + 2 Oxidizedferredoxin => CO2 + H+ + Propionyl-CoA + 2 Reducedferredoxin in the cytosol. 2-oxobutanoate:ferredoxin 2-oxidoreductase (CoA-propionylating) (EC 1.2.7.1, 1.2.7.2), encoded by BPNJPA_01530 or BPNJPA_04975.
- L-Serine <=> H2O + Dehydroalanine in the cytosol. L-Serine hydro-lyase (deaminating) (EC 4.3.1.17, 4.2.1.13), encoded by BPNJPA_08595. KEGG R00590; MetaNetX MNXR104344.
- H2O + Dehydroalanine => Pyruvate + NH3 in the cytosol. 2-Aminoacrylate aminohydrolase (EC 4.3.1.17, 4.2.1.13), encoded by BPNJPA_08595. KEGG R08698; MetaNetX MNXR94778.
- H2O + Glycine + 5-10-Methylenetetrahydrofolate <=> L-Serine + Tetrahydrofolate in the cytosol. 5,10-Methylenetetrahydrofolate:glycine hydroxymethyltransferase (EC 2.1.2.1), encoded by BPNJPA_09580. KEGG R00945; MetaNetX MNXR100142.
- L-Serine + H4MPT => H2O + Glycine + 5,10-Methylenetetrahydromethanopterin in the cytosol. 5,10-methylenetetrahydromethanopterin:glycine hydroxymethyltransferase (EC 2.1.2.1), encoded by BPNJPA_09580.

Genes: BPNJPA_08595, BPNJPA_08640, BPNJPA_08635, BPNJPA_09580, BPNJPA_09025, BPNJPA_10805, BPNJPA_10795, BPNJPA_10800, BPNJPA_11480, BPNJPA_11975, BPNJPA_04440, BPNJPA_01530, BPNJPA_04975